NT5004 (franciscozorrilla/melanie_screen_GEMs): NAD Metabolism
Organism: an organism or community that the file does not name
5 reactions and 6 genes.
The model file names no subsystems; reactions are grouped by the subsystem or pathway that their identifiers have in BiGG, VMH, KEGG or MetaCyc, so a group may be only a fragment of its pathway.

1. Nicotinate-mononucleotide adenylyltransferase, EC 6.3.5.1
   ATP + Deamino-NAD+ + L-Glutamine + H2O -> AMP + L-Glutamate + H+ + NAD+ + Diphosphate  (cytosol)
   Genes: NZ_CP040530_1_2916

2. Nicotinamide ribonucleotide phosphohydrolase, EC 3.1.3.5
   H2O + NMN -> Phosphate + N Ribosylnicotinamide C11H15N2O5  (cytosol)
   Genes: NZ_CP040530_1_300 or NZ_CP040530_1_301 or NZ_CP040530_1_3507

3. Purine nucleoside phosphorylase, EC 2.4.2.1
   Phosphate + N Ribosylnicotinamide C11H15N2O5 <-> H+ + Nicotinamide + Alpha-D-Ribose 1-phosphate  (cytosol)
   Genes: NZ_CP040530_1_2462 or NZ_CP040530_1_4619

4. Nucleotide phosphatase, EC 2.4.2.1
   H+ + Nicotinate + Alpha-D-Ribose 1-phosphate -> Phosphate + Nicotinate D-ribonucleoside  (cytosol)
   Genes: NZ_CP040530_1_4619

5. Nicotinate D-ribonucleotide synthase (ATP), EC 2.7.1.173
   ATP + Nicotinate D-ribonucleoside -> ADP + H+ + Nicotinate D-ribonucleotide  (cytosol)
   Genes: NZ_CP040530_1_300 or NZ_CP040530_1_301 or NZ_CP040530_1_3507

Genes: NZ_CP040530_1_2916, NZ_CP040530_1_300, NZ_CP040530_1_301, NZ_CP040530_1_3507, NZ_CP040530_1_4619, NZ_CP040530_1_2462